AGORA2 Escherichia coli KTE47: Tyrosine metabolism
Organism: Escherichia coli KTE47
8 reactions and 19 genes.

1. 3, 4-Dihydroxyphenylethyleneglycol:NAD+ Oxidoreductase, EC 1.1.1.1
   3,4-Dihydroxymandelaldehyde + proton + Nicotinamide adenine dinucleotide - reduced <=> 3,4-Dihydroxyphenylethyleneglycol + Nicotinamide adenine dinucleotide  (cytosol)
   Genes: WP_001519241.1 or A1S3_RS14325 or A1S3_RS19025 or A1S3_RS02790 or A1S3_RS21760 or A1S3_RS13455 or WP_001552574.1 or A1S3_RS17610 or WP_001058802.1

2. Arogenate dehydrogenase (NAD+), EC 1.3.1.43
   L-Arogenate + Nicotinamide adenine dinucleotide <=> Carbon dioxide + Nicotinamide adenine dinucleotide - reduced + L-tyrosine  (cytosol)
   Genes: 1182654.3.3128_10_23.peg

3. 2-iminoacetate synthase
   S-Adenosyl-L-methionine + Nicotinamide adenine dinucleotide phosphate - reduced + L-tyrosine <=> 5-Deoxyadenosine + proton + Iminoglycine + L-methionine + Nicotinamide adenine dinucleotide phosphate + p-Cresol  (cytosol)
   Genes: 1182654.3.4776.peg

4. Tyrosine Transaminase, EC 2.6.1.1, 2.6.1.5, 2.6.1.57, 2.6.1.9
   2-Oxoglutarate + L-tyrosine <=> 3-(4-hydroxyphenyl)pyruvate + L-glutamate  (cytosol)
   Genes: 1182654.3.1348_21.peg or 1182654.3.1443_21.peg or 1182654.3.16_16.peg or 1182654.3.2579_20.peg or 1182654.3.359_21.peg

5. 4-Hydroxyphenylpyruvate:Oxygen Oxidoreductase, EC 1.13.11.27
   3-(4-hydroxyphenyl)pyruvate + O2 => Carbon dioxide + homogentisate  (cytosol)
   Genes: A1S3_RS22055 or A1S3_RS22055

6. 3-Maleylpyruvate cis-trans-isomerase
   Maleylpyruvate <=> 3-Fumarylpyruvate  (cytosol)
   Genes: WP_000861334.1

7. prephenate dehydrogenase, EC 1.3.1.12
   Nicotinamide adenine dinucleotide + Prephenate => 3-(4-hydroxyphenyl)pyruvate + Carbon dioxide + Nicotinamide adenine dinucleotide - reduced  (cytosol)
   Genes: 1182654.3.3128_10_23.peg

8. PrephenateNADP+ oxidoreductase(decarboxylating), EC 1.3.1.13
   Nicotinamide adenine dinucleotide phosphate + Prephenate => 3-(4-hydroxyphenyl)pyruvate + Carbon dioxide + Nicotinamide adenine dinucleotide phosphate - reduced  (cytosol)
   Genes: A1S3_RS07915

Genes: 1182654.3.4776.peg, WP_001519241.1, A1S3_RS14325, A1S3_RS19025, A1S3_RS02790, A1S3_RS21760, A1S3_RS13455, WP_001552574.1, A1S3_RS17610, WP_001058802.1, A1S3_RS22055, 1182654.3.3128_10_23.peg, WP_000861334.1, A1S3_RS07915, 1182654.3.1348_21.peg, 1182654.3.1443_21.peg, 1182654.3.16_16.peg, 1182654.3.2579_20.peg, 1182654.3.359_21.peg